One subsystem of EcanceriGB1 (maureencarey/paradigm), a genome-scale metabolic model of an organism or community that the file does not name: 37 reactions and 7 genes.
The model file names no subsystems; reactions are grouped by the subsystem or pathway that their identifiers have in BiGG, VMH, KEGG or MetaCyc, so a group may be only a fragment of its pathway.

- ATP [cytoplasm] + H2O [cytoplasm] + Sulfate [extracellular] → ADP [cytoplasm] + H+ [cytoplasm] + Phosphate [cytoplasm] + Sulfate [cytoplasm]. Sulfate transport via ABC system (EC 3.6.3.25), encoded by ECANGB1_2072-t39_1-p1. Rhea 10194, 10193; MetaNetX MNXR104655.
- ATP [cytoplasm] + H2O [cytoplasm] + Thiosulfate [extracellular] → ADP [cytoplasm] + H+ [cytoplasm] + Phosphate [cytoplasm] + Thiosulfate [cytoplasm]. Thiosulfate transport via ABC system (EC 3.6.3.25), encoded by ECANGB1_2072-t39_1-p1. Rhea 29873, 29874; MetaNetX MNXR104964.
- ATP [cytoplasm] + H2O [cytoplasm] + D-Methionine [extracellular] → ADP [cytoplasm] + H+ [cytoplasm] + D-Methionine [cytoplasm] + Phosphate [cytoplasm]. D-methionine transport via ABC system, encoded by ECANGB1_2072-t39_1-p1. Rhea 29768, 29769; MetaNetX MNXR101472.
- ATP [cytoplasm] + Glucomannan (n=4 repeat units, glc beta-1,4 man) [extracellular] + H2O [cytoplasm] → ADP [cytoplasm] + Glucomannan (n=4 repeat units, glc beta-1,4 man) [cytoplasm] + H+ [cytoplasm] + Phosphate [cytoplasm]. Glucomannan transport via ABC system, encoded by ECANGB1_2040-t39_1-p1. MetaNetX MNXR100182.
- ATP [cytoplasm] + Glucomannan (n=6 repeat units, glc beta-1,4 man) [extracellular] + H2O [cytoplasm] → ADP [cytoplasm] + Glucomannan (n=6 repeat units, glc beta-1,4 man) [cytoplasm] + H+ [cytoplasm] + Phosphate [cytoplasm]. Glucomannan transport via ABC system, encoded by ECANGB1_2040-t39_1-p1. MetaNetX MNXR100187.
- ATP [cytoplasm] + H2O [cytoplasm] + Spermidine [extracellular] → ADP [cytoplasm] + H+ [cytoplasm] + Phosphate [cytoplasm] + Spermidine [cytoplasm]. Spermidine transport via ABC system (EC 3.6.3.31), encoded by ECANGB1_2072-t39_1-p1. Rhea 30002, 30001; MetaNetX MNXR104494.
- ATP [cytoplasm] + Iron (Fe3+) [extracellular] + H2O [cytoplasm] → ADP [cytoplasm] + Iron (Fe3+) [cytoplasm] + H+ [cytoplasm] + Phosphate [cytoplasm]. Iron (III) transport via ABC system (EC 3.6.3.30), encoded by ECANGB1_2040-t39_1-p1 or ECANGB1_2384-t39_1-p1 or ECANGB1_2776-t39_1-p1. Rhea 12334, 12335; MetaNetX MNXR99525.
- ATP [cytoplasm] + H2O [cytoplasm] + Putrescine [extracellular] → ADP [cytoplasm] + H+ [cytoplasm] + Phosphate [cytoplasm] + Putrescine [cytoplasm]. Putrescine transport via ABC system (EC 3.6.3.31), encoded by ECANGB1_2072-t39_1-p1. Rhea 29996, 29997; MetaNetX MNXR103338.
- ATP [cytoplasm] + H2O [cytoplasm] + Potassium [extracellular] + Sodium [cytoplasm] → ADP [cytoplasm] + H+ [cytoplasm] + Potassium [cytoplasm] + Sodium [extracellular] + Phosphate [cytoplasm]. Na+/K+ Exchanging ATPase (EC 3.6.3.9), encoded by ECANGB1_2612-t39_1-p1. Rhea 18355, 18354; MetaNetX MNXR102074.
- ATP [cytoplasm] + Galactomannan(n=4 repeat units mannose, alpha-1,4 man) [extracellular] + H2O [cytoplasm] → ADP [cytoplasm] + Galactomannan(n=4 repeat units mannose, alpha-1,4 man) [cytoplasm] + H+ [cytoplasm] + Phosphate [cytoplasm]. Galactomannan transport via ABC system, encoded by ECANGB1_2040-t39_1-p1. MetaNetX MNXR99989.
- ATP [cytoplasm] + Calcium [cytoplasm] + H2O [cytoplasm] → ADP [cytoplasm] + Calcium [extracellular] + H+ [cytoplasm] + Phosphate [cytoplasm]. Calcium efflux  via ABC system (EC 3.6.3.8), encoded by ECANGB1_2230-t39_1-p1. Rhea 18105, 18108; MetaNetX MNXR96435.
- ATP [cytoplasm] + Ferrichrome C24H38FeN9O11 [extracellular] + H2O [cytoplasm] → ADP [cytoplasm] + Ferrichrome C24H38FeN9O11 [cytoplasm] + H+ [cytoplasm] + Phosphate [cytoplasm]. Ferrichrome transport via ABC system, encoded by ECANGB1_2072-t39_1-p1. MetaNetX MNXR99581.
- ATP [cytoplasm] + 2 Citrate [extracellular] + Iron (Fe3+) [extracellular] + H2O [cytoplasm] → ADP [cytoplasm] + 2 Citrate [cytoplasm] + Iron (Fe3+) [cytoplasm] + H+ [cytoplasm] + Phosphate [cytoplasm]. Iron  III  dicitrate transport via ABC system, encoded by ECANGB1_2384-t39_1-p1. MetaNetX MNXR99538.
- ATP [cytoplasm] + L-Glutamine [extracellular] + H2O [cytoplasm] → ADP [cytoplasm] + L-Glutamine [cytoplasm] + H+ [cytoplasm] + Phosphate [cytoplasm]. L-glutamine transport via ABC system (EC 3.6.3.21), encoded by ECANGB1_2040-t39_1-p1. Rhea 29897, 29898; MetaNetX MNXR100258.
- ATP [cytoplasm] + Galactomannan(n=6 repeat units mannose, alpha-1,4 man) [extracellular] + H2O [cytoplasm] → ADP [cytoplasm] + Galactomannan(n=6 repeat units mannose, alpha-1,4 man) [cytoplasm] + H+ [cytoplasm] + Phosphate [cytoplasm]. Galactomannan transport via ABC system, encoded by ECANGB1_2040-t39_1-p1. MetaNetX MNXR99994.
- ATP [cytoplasm] + Fe2+ [extracellular] + H2O [cytoplasm] → ADP [cytoplasm] + Fe2+ [cytoplasm] + H+ [cytoplasm] + Phosphate [cytoplasm]. Iron (II) transport via ABC system, encoded by ECANGB1_2776-t39_1-p1 or ECANGB1_508-t39_1-p1. MetaNetX MNXR99504.
- ATP [cytoplasm] + L-Glutamate [extracellular] + H2O [cytoplasm] → ADP [cytoplasm] + L-Glutamate [cytoplasm] + H+ [cytoplasm] + Phosphate [cytoplasm]. L-glutamate transport via ABC system (EC 3.6.3.21), encoded by ECANGB1_2072-t39_1-p1. Rhea 29036, 29035; MetaNetX MNXR100299.
- ATP [cytoplasm] + H2O [cytoplasm] + L-Methionine [extracellular] → ADP [cytoplasm] + H+ [cytoplasm] + L-Methionine [cytoplasm] + Phosphate [cytoplasm]. L-methionine transport via ABC system, encoded by ECANGB1_2072-t39_1-p1. Rhea 32827, 32830; MetaNetX MNXR101489.
- ATP [cytoplasm] + H2O [cytoplasm] + Magnesium [extracellular] → ADP [cytoplasm] + H+ [cytoplasm] + Magnesium [cytoplasm] + Phosphate [cytoplasm]. Magnesium transport via ABC system (EC 3.6.3.2), encoded by ECANGB1_2230-t39_1-p1. Rhea 10261, 10262; MetaNetX MNXR101505.
- ATP [cytoplasm] + H2O [cytoplasm] + L methionine R oxide [extracellular] → ADP [cytoplasm] + H+ [cytoplasm] + L methionine R oxide [cytoplasm] + Phosphate [cytoplasm]. L methionine R oxide transport via ABC system, encoded by ECANGB1_2072-t39_1-p1. MetaNetX MNXR101487.
- ATP [cytoplasm] + H2O [cytoplasm] + L Methionine S oxide [extracellular] → ADP [cytoplasm] + H+ [cytoplasm] + L Methionine S oxide [cytoplasm] + Phosphate [cytoplasm]. L methionine S oxide transport via ABC system, encoded by ECANGB1_2072-t39_1-p1. MetaNetX MNXR101482.
- ATP [cytoplasm] + H2O [cytoplasm] + Molybdate [extracellular] → ADP [cytoplasm] + H+ [cytoplasm] + Molybdate [cytoplasm] + Phosphate [cytoplasm]. Molybdate transport via ABC system (EC 3.6.3.29), no gene assigned. Rhea 22021, 22022; MetaNetX MNXR101689.
- ATP [cytoplasm] + H2O [cytoplasm] + Protoheme C34H30FeN4O4 [extracellular] → ADP [cytoplasm] + H+ [cytoplasm] + Protoheme C34H30FeN4O4 [cytoplasm] + Phosphate [cytoplasm]. Heme transport via ABC system (EC 3.6.3.41), no gene assigned. Rhea 19262, 19264; MetaNetX MNXR100597.
- L-Glutamate [extracellular] + H+ [extracellular] → L-Glutamate [cytoplasm] + H+ [cytoplasm]. L glutamate transport via proton symport  reversible, no gene assigned. MetaNetX MNXR100300.
- ATP [cytoplasm] + L-Cysteine [extracellular] + H2O [cytoplasm] → ADP [cytoplasm] + L-Cysteine [cytoplasm] + H+ [cytoplasm] + Phosphate [cytoplasm]. L-cysteine transport via ABC system (EC 3.6.3.21), no gene assigned. Rhea 32796, 32798; MetaNetX MNXR97025.
- L-Aspartate [extracellular] + H+ [extracellular] → L-Aspartate [cytoplasm] + H+ [cytoplasm]. L aspartate reversible transport via proton symport, no gene assigned. MetaNetX MNXR96106.
- H2O [cytoplasm] + Diphosphate [cytoplasm] → H+ [extracellular] + 2 Phosphate [cytoplasm]. Pyrophosphate energized proton pump (EC 3.6.1.1), no gene assigned. Rhea 24576, 24579; KEGG R00004; MetaNetX MNXR100808.
- ADP [cytoplasm] + 3 H+ [extracellular] + Phosphate [cytoplasm] → ATP [cytoplasm] + H2O [cytoplasm] + 2 H+ [cytoplasm]. ATP synthase three protons for one ATP, no gene assigned.
- ATP [cytoplasm] + H2O [cytoplasm] + Nickel [extracellular] → ADP [cytoplasm] + H+ [cytoplasm] + Nickel [cytoplasm] + Phosphate [cytoplasm]. Nickel transport via ABC system (EC 3.6.3.24), no gene assigned. Rhea 15557, 15558; MetaNetX MNXR101959.
- protein [cytosol] → protein [extracellular]. Protein_t, no gene assigned.
- 1,2-Diacyl-sn-glycerol (dioctadecanoyl, n-C18:0) [cytoplasm] → diacyl - phosphatidylglycerol (total) [cytosol]. dgl_prod7, no gene assigned.
- 1,2-Diacyl-sn-glycerol (dioctadec-11-enoyl, n-C18:1) [cytoplasm] → diacyl - phosphatidylglycerol (total) [cytosol]. dgl_prod8, no gene assigned.
- 1,2-Diacyl-sn-glycerol (dihexadecanoyl, n-C16:0) [cytoplasm] → diacyl - phosphatidylglycerol (total) [cytosol]. dgl_prod5, no gene assigned.
- 1,2-Diacyl-sn-glycerol (dihexadec-9-enoyl, n-C16:1) [cytoplasm] → diacyl - phosphatidylglycerol (total) [cytosol]. dgl_prod6, no gene assigned.
- 0.01 CDP-Diacylglycerol [cytosol] + Myo-Inositol [cytoplasm] → CMP [cytoplasm] + H+ [cytoplasm] + 0.01 Phosphatidyl 1D myo inositol [cytosol]. CDP-diacylglycerol-inositol 3-phosphatidyltransferase, no gene assigned.
- 1-Acyl-sn-glycero-3-phosphoethanolamine (n-C18:1) [cytoplasm] → Phosphatidylethanolamine (total) [cytosol]. pe_prod15, no gene assigned.
- Folate [extracellular] ⇌ Folate [cytoplasm]. Facilitated diffusion, no gene assigned. MetaNetX MNXR105408.

Subsystem: Transport